Porphyrin and chlorophyll metabolism in Ligilactobacillus salivarius
Subsystem of Lactobacillus salivarius strain CCuG45735 (Tjmoutinho/Lactobacillus), a genome-scale metabolic model of Ligilactobacillus salivarius. It holds 16 reactions and 2 genes.
The model file names no subsystems; reactions are grouped by the subsystem or pathway that their identifiers have in BiGG, VMH, KEGG or MetaCyc, so a group may be only a fragment of its pathway.

- 2 H2O + 2 ATP + 2 L-Glutamine + Cobyrinate <=> 2 ADP + 2 Phosphate + 2 L-Glutamate + 2 H+ + Cob(II)yrinate diamide in the cytosol. cobyrinate:L-glutamine amido-ligase (ADP-forming) (EC 6.3.5.11), encoded by 1624__SBML_DOT?SBML_DOT__peg_._910.
- ATP + L-Glutamate + tRNA-Glu => PPi + AMP + H+ + L-Glutamyl-tRNA-Glu in the cytosol. L-Glutamate:tRNA(Glu) ligase (AMP-forming) (EC 6.1.1.17, 6.1.1.24), encoded by 1624__SBML_DOT?SBML_DOT__peg_._1067.
- Nicotinate ribonucleotide + Dimethylbenzimidazole => H+ + Niacin + alpha-Ribazole 5'-phosphate in the cytosol. Nicotinate-nucleotide:dimethylbenzimidazole phospho-D-ribosyltransferase (EC 2.4.2.21), no gene assigned.
- H2O + alpha-Ribazole 5'-phosphate => Phosphate + alpha-Ribazole in the cytosol. alpha-ribazole 5-phosphate phosphatase (EC 3.1.3.73), no gene assigned.
- alpha-Ribazole + Adenosylcobinamide-GDP => H+ + GMP + Calomide in the cytosol. Adenosylcobalamin 5'-phosphate synthase (EC 2.7.8.26), no gene assigned.
- ATP + H+ + Cobinamide => Triphosphate + Adenosyl cobinamide in the cytosol. ATP:cobinamide Cobeta-adenosyltransferase (EC 2.5.1.17), no gene assigned.
- ATP + Adenosyl cobinamide => ADP + H+ + Adenosyl cobinamide phosphate in the cytosol. Adenosyl cobinamide kinase (EC 2.7.1.156), no gene assigned.
- GTP + Adenosyl cobinamide phosphate => PPi + H+ + Adenosylcobinamide-GDP in the cytosol. Adenosyl cobinamide phosphate guanyltransferase (EC 2.7.7.62), no gene assigned.
- 2 H2O + 4 fe3 => O2 + 4 H+ + 4 Fe2+ in the cytosol. Fe(II):oxygen oxidoreductase (EC 1.16.3.1), no gene assigned.
- Sirohydrochlorin + Fe2+ => 2 H+ + Siroheme in the cytosol. S-Adenosyl-L-methionine:uroporphyrin-III C-methyltransferase (EC 4.99.1.4), no gene assigned.
- Heme + 2 H+ => Protoporphyrin + Fe2+ in the cytosol. protoheme ferro-lyase (protoporphyrin-forming) (EC 4.99.1.1), no gene assigned.
- 6 H2O + 2 Protoporphyrin => 3 O2 + 2 ProtoporphyrinogenIX in the cytosol. Protoporphyrinogen-IX:oxygen oxidoreductase (EC 1.3.3.4), no gene assigned.
- 2 H2O + 2 CO2 + ProtoporphyrinogenIX => O2 + 2 H+ + CoproporphyrinogenIII in the cytosol. Coproporphyrinogen:oxygen oxidoreductase(decarboxylating) (EC 1.3.3.3), no gene assigned.
- 4 CO2 + CoproporphyrinogenIII => 4 H+ + UroporphyrinogenIII in the cytosol. Uroporphyrinogen-III carboxy-lyase (EC 4.1.1.37), no gene assigned.
- 2 S-Adenosyl-L-methionine + UroporphyrinogenIII => 2 S-Adenosyl-homocysteine + H+ + Precorrin 2 in the cytosol. S-Adenosyl-L-methionine:uroporphyrin-III C-methyltransferase (EC 2.1.1.107), no gene assigned.
- NAD + Precorrin 2 => NADH + 2 H+ + Sirohydrochlorin in the cytosol. S-Adenosyl-L-methionine:uroporphyrin-III C-methyltransferase (EC 1.3.1.76), no gene assigned.